# RNA polymerase - Listeria monocytogenes FSL R2-561
KEGG pathway lmg03020
Organism: Listeria monocytogenes FSL R2-561 (Prokaryotes > Bacteria > Bacilli > Listeria)
Genes are placed on KEGG's reference pathway by orthology. The organism may not use every step.
Class: Genetic Information Processing > Transcription

[Genes]
- LMKG_01666: RNA polymerase [K03043; EC 2.7.7.6]
- LMKG_01665: RNA polymerase [K03046; EC 2.7.7.6]
- LMKG_02900: DNA-directed RNA polymerase subunit alpha [K03040; EC 2.7.7.6]
- LMKG_00512: DNA-directed RNA polymerase [K03060; EC 2.7.7.6]
- LMKG_02953: DNA-directed RNA polymerase [K03048]
